Helicobacter pylori 26695 SEED model (ModelSEED/ProjectNotebooks): Reactions with no subsystem
Organism: Helicobacter pylori 26695
73 reactions and 44 genes.

1. Peptidoglycan subunit synthesis
   Undecaprenyl-diphospho-N-acetylmuramoyl--N-acetylglucosamine-L-ala-D-glu-meso-2-6-diaminopimeloyl-D-ala-D-ala => Bactoprenyl diphosphate + PeptidoglycansubunitofEscherichiacoli  (cytosol)
   Genes: unknown gene

2. Biomass
   45.5608 H2O + 45.7318 ATP + 0.00215 NAD + 5e-05 NADH + 0.0004 NADPH + 0.00013 NADP + 6e-06 CoA + 1e-05 FAD + 0.001 AMP + 5e-05 Acetyl-CoA + 0.25 L-Glutamate + 0.003 UDP-glucose + 0.582 Glycine + 0.488 L-Alanine + 0.203 GTP + 0.326 L-Lysine + 0.229 L-Aspartate + 0.281 L-Arginine + 0.126 CTP + 0.25 L-Glutamine + 0.205 L-Serine + 0.146 L-Methionine + 0.136 UTP + 0.054 L-Tryptophan + 0.176 L-Phenylalanine + 0.131 L-Tyrosine + 3e-06 Succinyl-CoA + 0.087 L-Cysteine + 0.428 L-Leucine + 0.0247 dATP + 0.035 Putrescine + 0.09 L-Histidine + 0.21 L-Proline + 0.229 L-Asparagine + 0.402 L-Valine + 0.241 L-Threonine + 0.0254 dGTP + 0.007 Spermidine + 0.276 L-Isoleucine + 0.05 5-Methyltetrahydrofolate + 0.0254 dCTP + 0.0247 TTP + 0.0276 PeptidoglycansubunitofEscherichiacoli + 0.016354 PhosphatidylglycerolHpspecific + 0.027907 Cardiolipin-Hpylori + 0.0084 LipopolysacharideHpspecific + 0.003374 PhosphatidylserineHpspecific + 0.074894 PhosphatidylethanolamineHpspecific => 45.5608 ADP + 45.5628 Phosphate + 0.7302 PPi + 45.5608 H+ + Biomass  (cytosol)
   Genes: unknown gene

3. G6PDH1, EC 1.1.1.388
   NAD + D-glucose-6-phosphate => NADH + H+ + 6-phospho-D-glucono-1-5-lactone  (cytosol)
   Genes: unknown gene

4. Fatty acid biosynthesis (n-C18:1)
   15 NADPH + 22 H+ + Acetoacetyl-ACP + 7 Malonyl-acyl-carrierprotein- => 8 H2O + 15 NADP + 7 CO2 + 7 ACP + Octadecenoyl-ACP  (cytosol)
   Genes: peg.192

5. UAGAAT_HP
   UDP-N-acetylglucosamine + R-3-hydroxypalmitoyl-acyl-carrierprotein- <=> ACP + UDP-3-O--3-hydroxypalmetoyl-N-acetylglucosamine  (cytosol)
   Genes: peg.1362

6. UHGADA_HP
   H2O + UDP-3-O--3-hydroxypalmetoyl-N-acetylglucosamine => Acetate + UDP-3-O-3-hydroxypalmetoyl-D-glucosamine  (cytosol)
   Genes: peg.1039

7. U23GAAT_HP
   R-3-Hydroxyoctadecanoyl-acyl-carrierprotein- + UDP-3-O-3-hydroxypalmetoyl-D-glucosamine => H+ + ACP + UDP-2-3-hydroxyoctadecanoyl-3(3-hydroxypalmetoyl)glucosamine  (cytosol)
   Genes: peg.193

8. USHD_HP
   H2O + UDP-2-3-hydroxyoctadecanoyl-3(3-hydroxypalmetoyl)glucosamine => 2 H+ + UMP + lipidX-HP  (cytosol)
   Genes: unknown gene

9. LPADSS_HP
   lipidX-HP + u2ga-HP => UDP + 2 H+ + lipidA-HP  (cytosol)
   Genes: peg.858

10. MOAT_HP
   CMP-KDO + lipidA-HP => CMP + H+ + KDO-lipidIV-A-HP  (cytosol)
   Genes: peg.946

11. RFA_HP
   2 UDP-glucose + UDP-galactose + ADP-D-glycero-D-manno-heptose + ADP-L-glycero-D-manno-heptose + KDO-lipidIV-A-HP + ADP-L-glycero-D-manno-heptose-7-phosphate => 3 ADP + 3 UDP + core-lps-hp  (cytosol)
   Genes: peg.275

12. LPSSYN_HP
   UDP-glucose + 2 UDP-N-acetylglucosamine + 2 UDP-galactose + 3 GDP-L-fucose + ADP-D-glycero-D-manno-heptose + core-lps-hp => ADP + 5 UDP + 3 GDP + LipopolysacharideHpspecific  (cytosol)
   Genes: peg.92

13. C190cSN
   S-Adenosyl-L-methionine + Octadecenoyl-ACP => S-Adenosyl-homocysteine + H+ + 19carboncyclopropane-ACP  (cytosol)
   Genes: peg.192

14. PASYN_HP
   Glycerol-3-phosphate + Myristoyl-ACP + 19carboncyclopropane-ACP => 2 ACP + PhosphatidicacidHpspecific  (cytosol)
   Genes: peg.1336

15. DASYN_HP, EC 2.7.7.41
   CTP + H+ + PhosphatidicacidHpspecific <=> PPi + CDP-DiacylglycerolHpspecific  (cytosol)
   Genes: peg.211

16. PGSA_HP, EC 2.7.8.5
   Glycerol-3-phosphate + CDP-DiacylglycerolHpspecific <=> CMP + H+ + PhosphatidylglycerolphosphateHpspecific  (cytosol)
   Genes: peg.1003

17. PGPP_HP, EC 3.1.3.27
   H2O + PhosphatidylglycerolphosphateHpspecific => Phosphate + PhosphatidylglycerolHpspecific  (cytosol)
   Genes: peg.729

18. CLPNS_HP
   2 PhosphatidylglycerolHpspecific <=> Glycerol + Cardiolipin-Hpylori  (cytosol)
   Genes: unknown gene

19. CDAPPA_HP, EC 3.6.1.26
   H2O + CDP-DiacylglycerolHpspecific => CMP + 2 H+ + PhosphatidicacidHpspecific  (cytosol)
   Genes: peg.862

20. PSSA_HP, EC 2.7.8.8
   L-Serine + CDP-DiacylglycerolHpspecific <=> CMP + H+ + PhosphatidylserineHpspecific  (cytosol)
   Genes: peg.1058

21. PSD_HP, EC 4.1.1.65
   H+ + PhosphatidylserineHpspecific => CO2 + PhosphatidylethanolamineHpspecific  (cytosol)
   Genes: peg.1345

22. PEPT_HP, EC 2.7.8.1
   CMP + H+ + PhosphatidylethanolamineHpspecific <=> CDPethanolamine + 1-2-DiacylglycerolHpspecific  (cytosol)
   Genes: unknown gene

23. DAGK_HP
   ATP + 1-2-DiacylglycerolHpspecific => ADP + H+ + PhosphatidicacidHpspecific  (cytosol)
   Genes: peg.692

24. 4-Hydroxy-L-glutamate:2-oxoglutarate aminotransferase, EC 2.6.1.23
   2-Oxoglutarate + 4-Hydroxy-L-glutamate => L-Glutamate + 4-Hydroxy-2-oxoglutarate  (cytosol)
   Genes: peg.664

25. 2C-methyl-D-erythritol 2,4 cyclodiphosphate dehydratase
   2 H+ + 2-C-methyl-D-erythritol2-4-cyclodiphosphate => H2O + 1-Hydroxy-2-methyl-2-butenyl 4-diphosphate  (cytosol)
   Genes: peg.617

26. 2,3-diketo-5-methylthio-1-phosphopentane degradation reaction
   H2O + O2 + 2,3-diketo5-methylthio-1-phosphopentane => Phosphate + Formate + 3 H+ + 4-methylthio 2-oxobutyrate  (cytosol)
   Genes: unknown gene

27. UNK2
   L-Glutamine + 2 H+ + 4-methylthio 2-oxobutyrate => L-Glutamate + L-Methionine  (cytosol)
   Genes: unknown gene

28. D-Glucose-6-phosphate ketol-isomerase, EC 5.3.1.9
   D-glucose-6-phosphate <=> D-fructose-6-phosphate  (cytosol)
   Genes: peg.1153

29. D-Mannose-6-phosphate ketol-isomerase, EC 5.3.1.8
   D-mannose-6-phosphate <=> D-fructose-6-phosphate  (cytosol)
   Genes: peg.42

30. protoporphyrinogen oxidase (aerobic), EC 1.3.3.4
   1.5 O2 + ProtoporphyrinogenIX => 3 H2O + Protoporphyrin  (cytosol)
   Genes: peg.377

31. acyl carrier protein synthase, mitochondrial
   H2O + CoA => Adenosine 3-5-bisphosphate + Phosphopantetheine  (cytosol)
   Genes: peg.799

32. Adenosine 3',5'-bisphosphate 3'(2')-phosphohydrolase, EC 3.1.3.7
   H2O + Adenosine 3-5-bisphosphate => Phosphate + AMP + H+  (cytosol)
   Genes: unknown gene

33. C180SN
   16 NADPH + 23 H+ + Acetoacetyl-ACP + 7 Malonyl-acyl-carrierprotein- => 8 H2O + 16 NADP + 7 CO2 + 7 ACP + Octadecanoyl-ACP  (cytosol)
   Genes: peg.192

34. U2GAAT2
   Octadecanoyl-ACP + UDP-2-hydroxyoctadecanoyl-D-glucosamine => ACP + u2ga-HP  (cytosol)
   Genes: unknown gene

35. Acetamide amidohydrolase, EC 3.5.1.4
   H2O + Acetamide => NH3 + Acetate  (cytosol)
   Genes: peg.290

36. iron (III) dicitrate transport via ABC system
   H2O [cytosol] + ATP [cytosol] + 2 Citrate [extracellular] + fe3 [extracellular] => ADP [cytosol] + Phosphate [cytosol] + H+ [cytosol] + 2 Citrate [cytosol] + fe3 [cytosol]
   Genes: peg.678

37. citrate hydro-lyase, EC 4.2.1.3
   Citrate <=> Isocitrate  (cytosol)
   Genes: peg.770

38. PABB
   NH3 + Chorismate => H2O + ADC  (cytosol)
   Genes: peg.289

39. RFAC_HP
   ATP + ADP-L-glycero-D-manno-heptose => ADP + H+ + ADP-L-glycero-D-manno-heptose-7-phosphate  (cytosol)
   Genes: unknown gene

40. peroxynitrite formation (spontanous)
   NO + O2- => H+ + Nitrate  (cytosol)
   Genes: unknown gene

41. NTRARz
   Nitrate + trdrd => H2O + Nitrite + trdox  (cytosol)
   Genes: peg.1549

42. 4,5-dihydroxy-2,3-pentanedione cyclization (spontaneous)
   4-5-dihydroxy-2-3-pentanedione => H2O + H+ + 4-hydroxy-5-methyl-3-2H-furanone  (cytosol)
   Genes: unknown gene

43. N-Acetylmuramoyl-Ala amidohydrolase, EC 3.5.1.28
   H2O + N-Acetylmuramoyl-Ala => L-Alanine + N-Acetyl-D-muramoate  (cytosol)
   Genes: peg.763

44. biotin synthase (ala-L producing)
   L-Cysteine + Dethiobiotin <=> L-Alanine + 2 H+ + BIOT  (cytosol)
   Genes: peg.1393

45. g-glutamyltransferase, EC 2.3.2.2
   L-Alanine + GSH => Cys-Gly + 5-L-Glutamyl-L-alanine  (cytosol)
   Genes: peg.1105

46. Fatty acid biosynthesis (n-C14:0)
   12 NADPH + 17 H+ + Acetoacetyl-ACP + 5 Malonyl-acyl-carrierprotein- => 6 H2O + 12 NADP + 5 CO2 + Myristoyl-ACP + 5 ACP  (cytosol)
   Genes: peg.192

47. KAS_HP
   NADPH + 2 H+ + Myristoyl-ACP + Malonyl-acyl-carrierprotein- => NADP + CO2 + R-3-hydroxypalmitoyl-acyl-carrierprotein- + ACP  (cytosol)
   Genes: unknown gene

48. Sulfate adenyltransferase, EC 2.7.7.4
   H2O + ATP + GTP + Sulfate => Phosphate + PPi + GDP + APS  (cytosol)
   Genes: unknown gene

49. UAGDP2
   UTP + D-Glucosamine1-phosphate => PPi + UDP-glucosamine  (cytosol)
   Genes: peg.675

50. U2GAAT
   UDP-glucosamine + R-3-Hydroxyoctadecanoyl-acyl-carrierprotein- => ACP + UDP-2-hydroxyoctadecanoyl-D-glucosamine  (cytosol)
   Genes: unknown gene

51. AKO
   H2O + FAD + 2-Oxoglutarate => CO2 + Succinate + FADH2  (cytosol)
   Genes: unknown gene

52. fumarate reductase, EC 1.3.99.1
   Fumarate + Menaquinol6 <=> Succinate + Menaquinone6  (cytosol)
   Genes: peg.190

53. O-Succinyl-L-homoserine succinate-lyase (adding cysteine), EC 2.5.1.48
   Succinate + H+ + Cystathionine <=> L-Cysteine + O-Succinyl-L-homoserine  (cytosol)
   Genes: peg.104

54. thiazole synthesis from xylulose
   L-Tyrosine + L-Cysteine + 1-Deoxy-D-xylulose => H2O + CO2 + NH3 + Pyruvate + 2 H+ + 4-Methyl-5--2-hydroxyethyl-thiazole + 4-Hydroxy-benzylalcohol  (cytosol)
   Genes: peg.805

55. LDH_D1
   D-Lactate + Menaquinone6 <=> Pyruvate + Menaquinol6  (cytosol)
   Genes: peg.1210

56. PDH2, EC 1.2.7.1
   CoA + Pyruvate + FMN + H+ => CO2 + Acetyl-CoA + flavin_mononucleotide reduced_C17H22N4O9P  (cytosol)
   Genes: peg.1098

57. TMDSf, EC 2.1.1.45
   5-10-Methylenetetrahydrofolate + dUMP + flavin_mononucleotide reduced_C17H22N4O9P => FMN + Tetrahydrofolate + dTMP  (cytosol)
   Genes: peg.1519

58. dihydroorotic acid dehydrogenase (menaquinone 6), EC 1.3.3.1
   S-Dihydroorotate + Menaquinone6 <=> Orotate + Menaquinol6  (cytosol)
   Genes: peg.998

59. FADOX
   FADH2 + Menaquinone6 => FAD + Menaquinol6  (cytosol)
   Genes: unknown gene

60. MDH4, EC 1.1.99.16
   L-Malate + Menaquinone6 => Oxaloacetate + Menaquinol6  (cytosol)
   Genes: peg.84

61. NADPHQR, EC 1.6.5.2
   NADPH + H+ + Menaquinone6 => NADP + Menaquinol6  (cytosol)
   Genes: peg.622

62. O-Succinylbenzoyl-CoA 1,4-dihydroxy-2-naphthoate-lyase, EC 4.1.3.36
   Succinylbenzoyl-CoA => CoA + 1-4-Dihydroxy-2-naphthoate  (cytosol)
   Genes: unknown gene

63. 1,4-dihydroxy-2-naphthoate octaprenyltransferase
   1-4-Dihydroxy-2-naphthoate + Farnesylfarnesylgeraniol => CO2 + PPi + H+ + 2-Demethylmenaquinone6  (cytosol)
   Genes: unknown gene

64. S-adenosylmethione
   S-Adenosyl-L-methionine + 2-Demethylmenaquinone6 => S-Adenosyl-homocysteine + H+ + Menaquinone6  (cytosol)
   Genes: peg.1470

65. D-O-Phosphoserine phosphohydrolase, EC 3.1.3.3
   H2O + D-O-Phosphoserine => Phosphate + H+ + D-Serine  (cytosol)
   Genes: peg.644

66. D-Amino acid dehydrogenase, EC 1.4.99.1
   H2O + FAD + D-Alanine => NH3 + Pyruvate + FADH2  (cytosol)
   Genes: peg.932

67. Fatty acid biosynthesis (n-C16:0)
   14 NADPH + 20 H+ + Acetoacetyl-ACP + 6 Malonyl-acyl-carrierprotein- => 7 H2O + 14 NADP + 6 CO2 + 6 ACP + Palmitoyl-ACP  (cytosol)
   Genes: peg.192

68. KAS_HP2
   NADPH + 2 H+ + Malonyl-acyl-carrierprotein- + Palmitoyl-ACP => NADP + CO2 + ACP + R-3-Hydroxyoctadecanoyl-acyl-carrierprotein-  (cytosol)
   Genes: peg.192

69. Ferrocytochrome-c:hydrogen-peroxide oxidoreductase, EC 1.11.1.5
   H2O2 + 2 H+ + 2 Cytochrome c2+ => 2 H2O + 2 Cytochrome c3+  (cytosol)
   Genes: unknown gene

70. 2-Oxoglutarate carboxy-lyase, EC 4.1.1.71
   2-Oxoglutarate + TPP + H+ => CO2 + Succinatesemialdehyde-thiamindiphosphateanion  (cytosol)
   Genes: unknown gene

71. 2-succinyl-6-hydroxy-2,4-cyclohexadiene 1-carboxylate synthase, EC 4.1.3.-
   Isochorismate + Succinatesemialdehyde-thiamindiphosphateanion => Pyruvate + TPP + SHCHC  (cytosol)
   Genes: unknown gene

72. Ferredoxin:NADP+ oxidoreductase, EC 1.18.1.2
   NADP + H+ + Reducedferredoxin => NADPH + Oxidizedferredoxin  (cytosol)
   Genes: unknown gene

73. 2-oxoglutarate synthase (rev), EC 1.2.7.3
   CoA + 2-Oxoglutarate + Oxidizedferredoxin => CO2 + H+ + Succinyl-CoA + Reducedferredoxin  (cytosol)
   Genes: peg.581

Genes: peg.1393, peg.1210, peg.770, peg.858, peg.192, peg.1345, peg.275, peg.664, peg.998, peg.617, peg.190, peg.92, peg.1153, peg.1336, peg.377, peg.1105, peg.799, peg.1003, peg.1098, peg.581, peg.290, peg.862, peg.1549, peg.678, peg.104, peg.289, peg.1470, peg.84, peg.946, peg.1362, peg.729, peg.805, peg.763, peg.211, peg.622, peg.675, peg.1058, peg.692, peg.1519, peg.644, peg.193, peg.932, peg.42, peg.1039